One subsystem of Gut microbiome atlas model msp_0230, a genome-scale metabolic model of Alistipes inops == Tidjanibacter massiliensis (metagenomic species pangenome msp_0230): 10 reactions.
The model file names no subsystems; reactions are grouped by the subsystem or pathway that their identifiers have in BiGG, VMH, KEGG or MetaCyc, so a group may be only a fragment of its pathway.

- NAD + CoA + Butanal => NADH + H+ + Butyryl-CoA in the cytosol. butyraldehyde:NAD+ oxidoreductase (CoA-acetylating) (EC 1.2.1.10, 1.2.1.57), no gene assigned.
- Phosphate + H+ + Butyryl-CoA <=> CoA + Butanoylphosphate in the cytosol. Butanoyl-CoA:orthophosphate butanoyltransferase (EC 2.3.1.19), no gene assigned.
- ADP + Butanoylphosphate => ATP + H+ + Butyrate in the cytosol. ATP:butyrate 1-phosphotransferase (EC 2.7.2.7), no gene assigned.
- NADH + H+ + 4-Oxobutanoate => NAD + 4-Hydroxybutanoate in the cytosol. 4-Hydroxybutanoate:NAD+ oxidoreductase (EC 1.1.1.61), no gene assigned.
- Acetyl-CoA + 4-Hydroxybutanoate <=> Acetate + 4-Hydroxybutyryl-CoA in the cytosol. acetyl-CoA: 4-hydroxybutanoate CoA transferase (EC 2.8.3.-), no gene assigned.
- 4-Hydroxybutyryl-CoA <=> H2O + 3-Butenoyl-CoA in the cytosol. 4-hydroxybutyryl-CoA dehydratase (EC 4.2.1.120), no gene assigned.
- 3-Butenoyl-CoA <=> Crotonyl-CoA in the cytosol. Vinylacetyl-CoA delta3-delta2-isomerase (EC 5.3.3.3), no gene assigned.
- NADH + H+ + DTYL => NAD + ACTN in the cytosol. Acetoin:NAD+ oxidoreductase (EC 1.1.1.5, 1.1.1.4), no gene assigned.
- NADH + H+ + ACTN => NAD + (S,S)-2,3-Butanediol in the cytosol. (S,S)-Butane-2,3-diol:NAD+ oxidoreductase (EC 1.1.1.76), no gene assigned.
- H2O + NAD + 3-Butyn-1-al => NADH + 2 H+ + 3-Butynoate in the cytosol. 3-Butyn-1-al:NAD+ oxidoreductase (EC 1.2.1.3), no gene assigned.

Subsystem: Butanoate metabolism